Jerby2010_Liver_Metabolism (synthetichealth/synthea): Alanine and Aspartate Metabolism
Organism: Homo sapiens
10 reactions and 10 genes.

- L-Alanine + Glyoxylate -> Glycine + Pyruvate in the peroxisome. alanine-glyoxylate transaminase (irreversible), (peroxisomal) (EC 2.6.1.44), encoded by AGXT.
- N-Acetyl-L-aspartate + H2O -> Acetate + L-Aspartate in the cytoplasm. N-Acetyl-L-aspartate amidohydrolase (EC 3.5.1.14, 3.5.1.15), encoded by (ASPA) or (ACY3).
- 2-Oxoglutarate + L-Aspartate <-> L-Glutamate + Oxaloacetate in the cytoplasm. aspartate transaminase (EC 2.6.1.1), encoded by GOT1.
- L-Aspartate + ATP + L-Citrulline -> AMP + N(omega)-(L-Arginino)succinate + H+ + Diphosphate in the cytoplasm. argininosuccinate synthase (EC 6.3.4.5), encoded by (ASS1) or (ASS1).
- N(omega)-(L-Arginino)succinate <-> L-Arginine + Fumarate in the cytoplasm. argininosuccinate lyase (EC 4.3.2.1), encoded by ASL.
- L-Aspartate + ATP + L-Glutamine + H2O -> AMP + L-Asparagine + L-Glutamate + H+ + Diphosphate in the cytoplasm. asparagine synthase (glutamine-hydrolysing) (EC 6.3.5.4), encoded by (ASNS) or (ASNS) or (ASNS).
- L-Asparagine + H2O -> L-Aspartate + Ammonium in the mitochondrion. L-asparaginase (mitochondrial) (EC 3.5.1.1, 3.5.1.38, 3.5.5.4), encoded by ASRGL1.
- Acetyl-CoA + L-Aspartate -> N-Acetyl-L-aspartate + Coenzyme A + H+ in the mitochondrion. aspartate N-acetyltransferase, mitochondrial (EC 2.3.1.17), no gene assigned.
- 2-Oxoglutarate + L-Aspartate <-> L-Glutamate + Oxaloacetate in the mitochondrion. aspartate transaminase (EC 2.6.1.1), encoded by GOT2.
- L-Alanine <-> D-Alanine in the cytoplasm. alanine racemase (EC 5.1.1.1), encoded by PLPBP.